One subsystem of RAW264_7_finalmodel (mabouelkheirdepauw/modelwithlactateandacetate), a genome-scale metabolic model of Mus musculus: 476 reactions and 187 genes (part 2 of 3).

161. L-ascorbate transport via facilitated diffusion
   L-Ascorbate [extracellular] <-> L-Ascorbate [cytoplasm]

162. L-ascorbate transport via proton symport
   L-Ascorbate [extracellular] + Sodium [extracellular] <-> L-Ascorbate [cytoplasm] + Sodium [cytoplasm]
   Genes: (Slc23a2) or (Slc23a1) or (Slc23a2) or (Slc23a1)

163. V-type ATPase, H+ transporting, lysosomal, EC 3.6.3.14
   ATP [cytoplasm] + H2O [cytoplasm] + 3 H+ [cytoplasm] -> ADP [cytoplasm] + 4 H+ [lysosome] + Phosphate [cytoplasm]
   Genes: (Atp6v0b and Atp6v0c-ps2 and Atp6v0a4 and Atp6v0e and Atp6v0d2 or Atp6v0b and Atp6v0c-ps2 and Atp6v0a4 and Atp6v0e and Atp6v0d1 or Atp6v0b and Atp6v0c-ps2 and Atp6v0e and Atp6v0a1 and Atp6v0d2 or Atp6v0b and Atp6v0c-ps2 and Atp6v0e and Atp6v0a1 and Atp6v0d1 or Atp6v0b and Atp6v0c-ps2 and Atp6v0e and Atp6v0a4 and Atp6v0d2 or Atp6v0b and Atp6v0c-ps2 and Atp6v0e and Tcirg1 and Atp6v0d1 or Atp6v0b and Atp6v0c-ps2 and Atp6v0e and Atp6v0d2 and Atp6v0a4 or Atp6v0b and Atp6v0c-ps2 and Atp6v0e and Atp6v0d1 and Atp6v0a2 or Atp6v0b and Atp6v0c-ps2 and Atp6v0e and Tcirg1 and Atp6v0d2 or Atp6v0b and Atp6v0c-ps2 and Atp6v0e and Atp6v0a4 and Atp6v0d1 or Atp6v0b and Atp6v0c-ps2 and Atp6v0e and Atp6v0d2 and Atp6v0a2 or Atp6v0b and Atp6v0c-ps2 and Atp6v0e and Atp6v0d1 and Atp6v0a4 or Atp6v0b and Atp6v0c-ps2 and Atp6v0e and Tcirg1 and Atp6v0d2 or Atp6v0b and Atp6v0c-ps2 and Atp6v0e and Tcirg1 and Atp6v0d1) and (Atp6v1d and Atp6v1f and Atp6v1g1 and Atp6v1e1 and Atp6v1c1 and Atp6v1a and Atp6v1h and Atp6v1b2 or Atp6v1d and Atp6v1f and Atp6v1g3 and Atp6v1b1 and Atp6v1e2 and Atp6v1h and Atp6v1c1 and Atp6v1a or Atp6v1d and Atp6v1h and Atp6v1f and Atp6v1g2 and Atp6v1c2 and Atp6v1b1 and Atp6v1a and Atp6v1e2 or Atp6v1d and Atp6v1f and Atp6v1c1 and Atp6v1g2 and Atp6v1a and Atp6v1h and Atp6v1e2 and Atp6v1b2 or Atp6v1d and Atp6v1g2 and Atp6v1f and Atp6v1b1 and Atp6v1h and Atp6v1e1 and Atp6v1a and Atp6v1c1 or Atp6v1d and Atp6v1h and Atp6v1g2 and Atp6v1f and Atp6v1e1 and Atp6v1c2 and Atp6v1b1 and Atp6v1a or Atp6v1d and Atp6v1h and Atp6v1f and Atp6v1g3 and Atp6v1e1 and Atp6v1c2 and Atp6v1a and Atp6v1b2 or Atp6v1d and Atp6v1f and Atp6v1e2 and Atp6v1g3 and Atp6v1h and Atp6v1c1 and Atp6v1a and Atp6v1b2 or Atp6v1d and Atp6v1f and Atp6v1g3 and Atp6v1c2 and Atp6v1e1 and Atp6v1a and Atp6v1h and Atp6v1b2 or Atp6v1d and Atp6v1f and Atp6v1g2 and Atp6v1b1 and Atp6v1h and Atp6v1e1 and Atp6v1c1 and Atp6v1a or Atp6v1d and Atp6v1g2 and Atp6v1f and Atp6v1b1 and Atp6v1a and Atp6v1h and Atp6v1e2 and Atp6v1c1 or Atp6v1d and Atp6v1h and Atp6v1f and Atp6v1c2 and Atp6v1b1 and Atp6v1a and Atp6v1g1 and Atp6v1e2 or Atp6v1d and Atp6v1h and Atp6v1g2 and Atp6v1f and Atp6v1c1 and Atp6v1b1 and Atp6v1a and Atp6v1e2 or Atp6v1d and Atp6v1g2 and Atp6v1f and Atp6v1h and Atp6v1e1 and Atp6v1a and Atp6v1b2 and Atp6v1c1 or Atp6v1d and Atp6v1f and Atp6v1c2 and Atp6v1b1 and Atp6v1e2 and Atp6v1g3 and Atp6v1h and Atp6v1a or Atp6v1d and Atp6v1h and Atp6v1g2 and Atp6v1f and Atp6v1b1 and Atp6v1a and Atp6v1e2 and Atp6v1c1 or Atp6v1d and Atp6v1f and Atp6v1c2 and Atp6v1g3 and Atp6v1h and Atp6v1e1 and Atp6v1a and Atp6v1b2 or Atp6v1d and Atp6v1f and Atp6v1g2 and Atp6v1e1 and Atp6v1a and Atp6v1h and Atp6v1b2 and Atp6v1c1 or Atp6v1d and Atp6v1f and Atp6v1c2 and Atp6v1b1 and Atp6v1g3 and Atp6v1e1 and Atp6v1a and Atp6v1h or Atp6v1d and Atp6v1f and Atp6v1g3 and Atp6v1a and Atp6v1h and Atp6v1e2 and Atp6v1c1 and Atp6v1b2 or Atp6v1d and Atp6v1f and Atp6v1g2 and Atp6v1c2 and Atp6v1b1 and Atp6v1e2 and Atp6v1h and Atp6v1a or Atp6v1d and Atp6v1g2 and Atp6v1f and Atp6v1c2 and Atp6v1a and Atp6v1h and Atp6v1e2 and Atp6v1b2 or Atp6v1d and Atp6v1f and Atp6v1g2 and Atp6v1a and Atp6v1h and Atp6v1e2 and Atp6v1c1 and Atp6v1b2 or Atp6v1d and Atp6v1f and Atp6v1g3 and Atp6v1c1 and Atp6v1b1 and Atp6v1a and Atp6v1h and Atp6v1e2 or Atp6v1d and Atp6v1f and Atp6v1b1 and Atp6v1e2 and Atp6v1g3 and Atp6v1h and Atp6v1c1 and Atp6v1a or Atp6v1d and Atp6v1g2 and Atp6v1f and Atp6v1c2 and Atp6v1h and Atp6v1e1 and Atp6v1a and Atp6v1b2 or Atp6v1d and Atp6v1h and Atp6v1f and Atp6v1g3 and Atp6v1e1 and Atp6v1b1 and Atp6v1a and Atp6v1c1 or Atp6v1d and Atp6v1f and Atp6v1h and Atp6v1g3 and Atp6v1c2 and Atp6v1b1 and Atp6v1e2 and Atp6v1a or Atp6v1d and Atp6v1f and Atp6v1g3 and Atp6v1c2 and Atp6v1b1 and Atp6v1e1 and Atp6v1a and Atp6v1h or Atp6v1d and Atp6v1f and Atp6v1e1 and Atp6v1a and Atp6v1h and Atp6v1g1 and Atp6v1c1 and Atp6v1b2 or Atp6v1d and Atp6v1f and Atp6v1b1 and Atp6v1e2 and Atp6v1g3 and Atp6v1h and Atp6v1a and Atp6v1c1 or Atp6v1d and Atp6v1f and Atp6v1g2 and Atp6v1b1 and Atp6v1e2 and Atp6v1h and Atp6v1c1 and Atp6v1a or Atp6v1d and Atp6v1h and Atp6v1f and Atp6v1g3 and Atp6v1e1 and Atp6v1c1 and Atp6v1a and Atp6v1b2 or Atp6v1d and Atp6v1h and Atp6v1f and Atp6v1c1 and Atp6v1a and Atp6v1g1 and Atp6v1e2 and Atp6v1b2 or Atp6v1d and Atp6v1f and Atp6v1g2 and Atp6v1b1 and Atp6v1a and Atp6v1h and Atp6v1e2 and Atp6v1c1 or Atp6v1d and Atp6v1h and Atp6v1f and Atp6v1g3 and Atp6v1a and Atp6v1e2 and Atp6v1c1 and Atp6v1b2 or Atp6v1d and Atp6v1h and Atp6v1f and Atp6v1e1 and Atp6v1g2 and Atp6v1c2 and Atp6v1a and Atp6v1b2 or Atp6v1d and Atp6v1f and Atp6v1g3 and Atp6v1h and Atp6v1e1 and Atp6v1c1 and Atp6v1a and Atp6v1b2 or Atp6v1d and Atp6v1h and Atp6v1f and Atp6v1e1 and Atp6v1b1 and Atp6v1a and Atp6v1g3 and Atp6v1c1 or Atp6v1d and Atp6v1h and Atp6v1f and Atp6v1b1 and Atp6v1g2 and Atp6v1e2 and Atp6v1a and Atp6v1c1 or Atp6v1d and Atp6v1g2 and Atp6v1f and Atp6v1c2 and Atp6v1b1 and Atp6v1h and Atp6v1e1 and Atp6v1a or Atp6v1d and Atp6v1f and Atp6v1g2 and Atp6v1b1 and Atp6v1e1 and Atp6v1a and Atp6v1h and Atp6v1c1 or Atp6v1d and Atp6v1g2 and Atp6v1f and Atp6v1c2 and Atp6v1b1 and Atp6v1e2 and Atp6v1h and Atp6v1a or Atp6v1d and Atp6v1f and Atp6v1g3 and Atp6v1b1 and Atp6v1e1 and Atp6v1a and Atp6v1h and Atp6v1c1 or Atp6v1d and Atp6v1f and Atp6v1g3 and Atp6v1b1 and Atp6v1e2 and Atp6v1h and Atp6v1a and Atp6v1c1 or Atp6v1d and Atp6v1f and Atp6v1e1 and Atp6v1b1 and Atp6v1a and Atp6v1h and Atp6v1g1 and Atp6v1c1 or Atp6v1d and Atp6v1h and Atp6v1f and Atp6v1e1 and Atp6v1g2 and Atp6v1a and Atp6v1c1 and Atp6v1b2 or Atp6v1d and Atp6v1f and Atp6v1g3 and Atp6v1e1 and Atp6v1c1 and Atp6v1a and Atp6v1h and Atp6v1b2 or Atp6v1d and Atp6v1h and Atp6v1f and Atp6v1e1 and Atp6v1c1 and Atp6v1a and Atp6v1g1 and Atp6v1b2 or Atp6v1d and Atp6v1f and Atp6v1g3 and Atp6v1c2 and Atp6v1e2 and Atp6v1h and Atp6v1a and Atp6v1b2 or Atp6v1d and Atp6v1f and Atp6v1g3 and Atp6v1c2 and Atp6v1h and Atp6v1e1 and Atp6v1a and Atp6v1b2 or Atp6v1d and Atp6v1f and Atp6v1c2 and Atp6v1b1 and Atp6v1g3 and Atp6v1h and Atp6v1e1 and Atp6v1a or Atp6v1d and Atp6v1f and Atp6v1c2 and Atp6v1b1 and Atp6v1a and Atp6v1h and Atp6v1g1 and Atp6v1e2 or Atp6v1d and Atp6v1h and Atp6v1g2 and Atp6v1f and Atp6v1a and Atp6v1e2 and Atp6v1c1 and Atp6v1b2 or Atp6v1d and Atp6v1h and Atp6v1f and Atp6v1g3 and Atp6v1e1 and Atp6v1a and Atp6v1c1 and Atp6v1b2 or Atp6v1d and Atp6v1h and Atp6v1f and Atp6v1e1 and Atp6v1c1 and Atp6v1g2 and Atp6v1a and Atp6v1b2 or Atp6v1d and Atp6v1f and Atp6v1g2 and Atp6v1c2 and Atp6v1h and Atp6v1e1 and Atp6v1a and Atp6v1b2 or Atp6v1d and Atp6v1f and Atp6v1c1 and Atp6v1a and Atp6v1h and Atp6v1g1 and Atp6v1e2 and Atp6v1b2 or Atp6v1d and Atp6v1h and Atp6v1f and Atp6v1e1 and Atp6v1b1 and Atp6v1a and Atp6v1g1 and Atp6v1c1 or Atp6v1d and Atp6v1f and Atp6v1c2 and Atp6v1a and Atp6v1h and Atp6v1g1 and Atp6v1e2 and Atp6v1b2 or Atp6v1d and Atp6v1g2 and Atp6v1f and Atp6v1a and Atp6v1h and Atp6v1e2 and Atp6v1c1 and Atp6v1b2 or Atp6v1d and Atp6v1f and Atp6v1b1 and Atp6v1g3 and Atp6v1e1 and Atp6v1c1 and Atp6v1a and Atp6v1h or Atp6v1d and Atp6v1f and Atp6v1g2 and Atp6v1c2 and Atp6v1a and Atp6v1h and Atp6v1e2 and Atp6v1b2 or Atp6v1d and Atp6v1h and Atp6v1f and Atp6v1c1 and Atp6v1b1 and Atp6v1a and Atp6v1g1 and Atp6v1e2 or Atp6v1d and Atp6v1f and Atp6v1g3 and Atp6v1h and Atp6v1e1 and Atp6v1c1 and Atp6v1a and Atp6v1b2 or Atp6v1d and Atp6v1f and Atp6v1c1 and Atp6v1a and Atp6v1h and Atp6v1e2 and Atp6v1g3 and Atp6v1b2 or Atp6v1d and Atp6v1f and Atp6v1g2 and Atp6v1c2 and Atp6v1b1 and Atp6v1h and Atp6v1e1 and Atp6v1a or Atp6v1d and Atp6v1g2 and Atp6v1f and Atp6v1h and Atp6v1e1 and Atp6v1c1 and Atp6v1a and Atp6v1b2 or Atp6v1d and Atp6v1f and Atp6v1g3 and Atp6v1c1 and Atp6v1a and Atp6v1h and Atp6v1e2 and Atp6v1b2 or Atp6v1d and Atp6v1f and Atp6v1b1 and Atp6v1g3 and Atp6v1e1 and Atp6v1a and Atp6v1h and Atp6v1c1 or Atp6v1d and Atp6v1f and Atp6v1a and Atp6v1h and Atp6v1e2 and Atp6v1g3 and Atp6v1c1 and Atp6v1b2 or Atp6v1d and Atp6v1f and Atp6v1b1 and Atp6v1g1 and Atp6v1e2 and Atp6v1h and Atp6v1c1 and Atp6v1a or Atp6v1d and Atp6v1h and Atp6v1f and Atp6v1c2 and Atp6v1b1 and Atp6v1a and Atp6v1e2 and Atp6v1g3 or Atp6v1d and Atp6v1h and Atp6v1f and Atp6v1c1 and Atp6v1a and Atp6v1e2 and Atp6v1g3 and Atp6v1b2 or Atp6v1d and Atp6v1h and Atp6v1f and Atp6v1e1 and Atp6v1a and Atp6v1g1 and Atp6v1c1 and Atp6v1b2 or Atp6v1d and Atp6v1g2 and Atp6v1f and Atp6v1e1 and Atp6v1a and Atp6v1h and Atp6v1b2 and Atp6v1c1 or Atp6v1d and Atp6v1g2 and Atp6v1f and Atp6v1h and Atp6v1c2 and Atp6v1a and Atp6v1e2 and Atp6v1b2 or Atp6v1d and Atp6v1f and Atp6v1g3 and Atp6v1b1 and Atp6v1h and Atp6v1e1 and Atp6v1c1 and Atp6v1a or Atp6v1d and Atp6v1f and Atp6v1c2 and Atp6v1g1 and Atp6v1h and Atp6v1e1 and Atp6v1a and Atp6v1b2 or Atp6v1d and Atp6v1f and Atp6v1c2 and Atp6v1b1 and Atp6v1g1 and Atp6v1h and Atp6v1e1 and Atp6v1a or Atp6v1d and Atp6v1f and Atp6v1e1 and Atp6v1c1 and Atp6v1b1 and Atp6v1a and Atp6v1h and Atp6v1g1 or Atp6v1d and Atp6v1h and Atp6v1g2 and Atp6v1f and Atp6v1c1 and Atp6v1a and Atp6v1e2 and Atp6v1b2 or Atp6v1d and Atp6v1f and Atp6v1b1 and Atp6v1g2 and Atp6v1e1 and Atp6v1c1 and Atp6v1a and Atp6v1h or Atp6v1d and Atp6v1f and Atp6v1c2 and Atp6v1e2 and Atp6v1g3 and Atp6v1h and Atp6v1a and Atp6v1b2 or Atp6v1d and Atp6v1f and Atp6v1g3 and Atp6v1h and Atp6v1e1 and Atp6v1a and Atp6v1b2 and Atp6v1c1 or Atp6v1d and Atp6v1h and Atp6v1f and Atp6v1g3 and Atp6v1c1 and Atp6v1b1 and Atp6v1a and Atp6v1e2 or Atp6v1d and Atp6v1h and Atp6v1f and Atp6v1e1 and Atp6v1c2 and Atp6v1a and Atp6v1g3 and Atp6v1b2 or Atp6v1d and Atp6v1h and Atp6v1f and Atp6v1g3 and Atp6v1b1 and Atp6v1a and Atp6v1e2 and Atp6v1c1 or Atp6v1d and Atp6v1f and Atp6v1e1 and Atp6v1c2 and Atp6v1a and Atp6v1h and Atp6v1g1 and Atp6v1b2 or Atp6v1d and Atp6v1g2 and Atp6v1f and Atp6v1h and Atp6v1c1 and Atp6v1b1 and Atp6v1a and Atp6v1e2 or Atp6v1d and Atp6v1f and Atp6v1b1 and Atp6v1g3 and Atp6v1h and Atp6v1e1 and Atp6v1a and Atp6v1c1 or Atp6v1d and Atp6v1f and Atp6v1g2 and Atp6v1e2 and Atp6v1h and Atp6v1c1 and Atp6v1a and Atp6v1b2 or Atp6v1d and Atp6v1h and Atp6v1f and Atp6v1g2 and Atp6v1c2 and Atp6v1a and Atp6v1e2 and Atp6v1b2 or Atp6v1d and Atp6v1h and Atp6v1f and Atp6v1e1 and Atp6v1c2 and Atp6v1b1 and Atp6v1a and Atp6v1g1 or Atp6v1d and Atp6v1f and Atp6v1g2 and Atp6v1c2 and Atp6v1e2 and Atp6v1h and Atp6v1a and Atp6v1b2 or Atp6v1d and Atp6v1h and Atp6v1g2 and Atp6v1f and Atp6v1e1 and Atp6v1a and Atp6v1c1 and Atp6v1b2 or Atp6v1d and Atp6v1h and Atp6v1g2 and Atp6v1f and Atp6v1e1 and Atp6v1b1 and Atp6v1a and Atp6v1c1 or Atp6v1d and Atp6v1f and Atp6v1g2 and Atp6v1b1 and Atp6v1h and Atp6v1e1 and Atp6v1a and Atp6v1c1 or Atp6v1d and Atp6v1f and Atp6v1g3 and Atp6v1b1 and Atp6v1a and Atp6v1h and Atp6v1e2 and Atp6v1c1 or Atp6v1d and Atp6v1h and Atp6v1f and Atp6v1g3 and Atp6v1e1 and Atp6v1c2 and Atp6v1b1 and Atp6v1a or Atp6v1d and Atp6v1g2 and Atp6v1f and Atp6v1c1 and Atp6v1a and Atp6v1h and Atp6v1e2 and Atp6v1b2 or Atp6v1d and Atp6v1f and Atp6v1g3 and Atp6v1c2 and Atp6v1b1 and Atp6v1e2 and Atp6v1h and Atp6v1a or Atp6v1d and Atp6v1f and Atp6v1g2 and Atp6v1c2 and Atp6v1b1 and Atp6v1e1 and Atp6v1a and Atp6v1h or Atp6v1d and Atp6v1g2 and Atp6v1f and Atp6v1c2 and Atp6v1e1 and Atp6v1a and Atp6v1h and Atp6v1b2 or Atp6v1d and Atp6v1f and Atp6v1g1 and Atp6v1e2 and Atp6v1h and Atp6v1c1 and Atp6v1a and Atp6v1b2 or Atp6v1d and Atp6v1f and Atp6v1g3 and Atp6v1e2 and Atp6v1h and Atp6v1a and Atp6v1b2 and Atp6v1c1 or Atp6v1d and Atp6v1f and Atp6v1a and Atp6v1h and Atp6v1g1 and Atp6v1e2 and Atp6v1c1 and Atp6v1b2 or Atp6v1d and Atp6v1f and Atp6v1g3 and Atp6v1c2 and Atp6v1b1 and Atp6v1a and Atp6v1h and Atp6v1e2 or Atp6v1d and Atp6v1f and Atp6v1g3 and Atp6v1h and Atp6v1e1 and Atp6v1a and Atp6v1b2 and Atp6v1c1 or Atp6v1d and Atp6v1h and Atp6v1f and Atp6v1g3 and Atp6v1e1 and Atp6v1c1 and Atp6v1b1 and Atp6v1a or Atp6v1d and Atp6v1f and Atp6v1g3 and Atp6v1c2 and Atp6v1b1 and Atp6v1h and Atp6v1e1 and Atp6v1a or Atp6v1d and Atp6v1h and Atp6v1g2 and Atp6v1f and Atp6v1c2 and Atp6v1b1 and Atp6v1a and Atp6v1e2 or Atp6v1d and Atp6v1h and Atp6v1f and Atp6v1c2 and Atp6v1a and Atp6v1g1 and Atp6v1e2 and Atp6v1b2 or Atp6v1d and Atp6v1f and Atp6v1h and Atp6v1g3 and Atp6v1e1 and Atp6v1a and Atp6v1b1 and Atp6v1c1 or Atp6v1d and Atp6v1f and Atp6v1g2 and Atp6v1e1 and Atp6v1c1 and Atp6v1a and Atp6v1h and Atp6v1b2 or Atp6v1d and Atp6v1f and Atp6v1g2 and Atp6v1e2 and Atp6v1h and Atp6v1a and Atp6v1b2 and Atp6v1c1 or Atp6v1d and Atp6v1h and Atp6v1f and Atp6v1g3 and Atp6v1c1 and Atp6v1a and Atp6v1e2 and Atp6v1b2 or Atp6v1d and Atp6v1f and Atp6v1b1 and Atp6v1g3 and Atp6v1h and Atp6v1e1 and Atp6v1c1 and Atp6v1a or Atp6v1d and Atp6v1h and Atp6v1f and Atp6v1e1 and Atp6v1c1 and Atp6v1b1 and Atp6v1a and Atp6v1g1 or Atp6v1d and Atp6v1f and Atp6v1b1 and Atp6v1a and Atp6v1h and Atp6v1e2 and Atp6v1g3 and Atp6v1c1 or Atp6v1d and Atp6v1f and Atp6v1e1 and Atp6v1c2 and Atp6v1b1 and Atp6v1a and Atp6v1h and Atp6v1g1 or Atp6v1d and Atp6v1h and Atp6v1g2 and Atp6v1f and Atp6v1e1 and Atp6v1c2 and Atp6v1a and Atp6v1b2 or Atp6v1d and Atp6v1g2 and Atp6v1f and Atp6v1b1 and Atp6v1h and Atp6v1e1 and Atp6v1c1 and Atp6v1a or Atp6v1d and Atp6v1f and Atp6v1b1 and Atp6v1a and Atp6v1h and Atp6v1g1 and Atp6v1e2 and Atp6v1c1 or Atp6v1d and Atp6v1f and Atp6v1c2 and Atp6v1g1 and Atp6v1e2 and Atp6v1h and Atp6v1a and Atp6v1b2 or Atp6v1d and Atp6v1g2 and Atp6v1f and Atp6v1b1 and Atp6v1e2 and Atp6v1h and Atp6v1a and Atp6v1c1 or Atp6v1d and Atp6v1h and Atp6v1f and Atp6v1e1 and Atp6v1c1 and Atp6v1g2 and Atp6v1b1 and Atp6v1a or Atp6v1d and Atp6v1h and Atp6v1f and Atp6v1b1 and Atp6v1a and Atp6v1e2 and Atp6v1g3 and Atp6v1c1 or Atp6v1d and Atp6v1f and Atp6v1c2 and Atp6v1g3 and Atp6v1e1 and Atp6v1a and Atp6v1h and Atp6v1b2 or Atp6v1d and Atp6v1h and Atp6v1f and Atp6v1b1 and Atp6v1a and Atp6v1g1 and Atp6v1e2 and Atp6v1c1 or Atp6v1d and Atp6v1g2 and Atp6v1f and Atp6v1b1 and Atp6v1e1 and Atp6v1a and Atp6v1h and Atp6v1c1 or Atp6v1d and Atp6v1f and Atp6v1b1 and Atp6v1g1 and Atp6v1h and Atp6v1e1 and Atp6v1a and Atp6v1c1 or Atp6v1d and Atp6v1f and Atp6v1g3 and Atp6v1e1 and Atp6v1a and Atp6v1h and Atp6v1b2 and Atp6v1c1 or Atp6v1d and Atp6v1f and Atp6v1g3 and Atp6v1c2 and Atp6v1a and Atp6v1h and Atp6v1e2 and Atp6v1b2 or Atp6v1d and Atp6v1f and Atp6v1g3 and Atp6v1e1 and Atp6v1c1 and Atp6v1a and Atp6v1h and Atp6v1b2 or Atp6v1d and Atp6v1f and Atp6v1g2 and Atp6v1c2 and Atp6v1b1 and Atp6v1a and Atp6v1h and Atp6v1e2 or Atp6v1d and Atp6v1g2 and Atp6v1f and Atp6v1e2 and Atp6v1h and Atp6v1c1 and Atp6v1a and Atp6v1b2 or Atp6v1d and Atp6v1h and Atp6v1f and Atp6v1a and Atp6v1g1 and Atp6v1e2 and Atp6v1c1 and Atp6v1b2 or Atp6v1d and Atp6v1h and Atp6v1f and Atp6v1e1 and Atp6v1c1 and Atp6v1a and Atp6v1g3 and Atp6v1b2 or Atp6v1d and Atp6v1h and Atp6v1f and Atp6v1c1 and Atp6v1g2 and Atp6v1b1 and Atp6v1a and Atp6v1e2 or Atp6v1d and Atp6v1g2 and Atp6v1f and Atp6v1e1 and Atp6v1c2 and Atp6v1b1 and Atp6v1a and Atp6v1h or Atp6v1d and Atp6v1g2 and Atp6v1f and Atp6v1c1 and Atp6v1b1 and Atp6v1a and Atp6v1h and Atp6v1e2 or Atp6v1d and Atp6v1f and Atp6v1g1 and Atp6v1h and Atp6v1e1 and Atp6v1c1 and Atp6v1a and Atp6v1b2 or Atp6v1d and Atp6v1f and Atp6v1c1 and Atp6v1g2 and Atp6v1b1 and Atp6v1a and Atp6v1h and Atp6v1e2 or Atp6v1d and Atp6v1h and Atp6v1f and Atp6v1c1 and Atp6v1g2 and Atp6v1a and Atp6v1e2 and Atp6v1b2 or Atp6v1d and Atp6v1h and Atp6v1f and Atp6v1a and Atp6v1e2 and Atp6v1g3 and Atp6v1c1 and Atp6v1b2 or Atp6v1d and Atp6v1f and Atp6v1g2 and Atp6v1h and Atp6v1e1 and Atp6v1c1 and Atp6v1a and Atp6v1b2 or Atp6v1d and Atp6v1g2 and Atp6v1f and Atp6v1b1 and Atp6v1e1 and Atp6v1c1 and Atp6v1a and Atp6v1h or Atp6v1d and Atp6v1h and Atp6v1f and Atp6v1e1 and Atp6v1g2 and Atp6v1b1 and Atp6v1a and Atp6v1c1 or Atp6v1d and Atp6v1f and Atp6v1c2 and Atp6v1b1 and Atp6v1g1 and Atp6v1e2 and Atp6v1h and Atp6v1a or Atp6v1d and Atp6v1f and Atp6v1g2 and Atp6v1b1 and Atp6v1e2 and Atp6v1h and Atp6v1a and Atp6v1c1 or Atp6v1d and Atp6v1h and Atp6v1g2 and Atp6v1f and Atp6v1c2 and Atp6v1a and Atp6v1e2 and Atp6v1b2 or Atp6v1d and Atp6v1h and Atp6v1f and Atp6v1g2 and Atp6v1a and Atp6v1e2 and Atp6v1c1 and Atp6v1b2 or Atp6v1d and Atp6v1f and Atp6v1h and Atp6v1a and Atp6v1e2 and Atp6v1b2 and Atp6v1g3 and Atp6v1c1 or Atp6v1d and Atp6v1g2 and Atp6v1f and Atp6v1e1 and Atp6v1c1 and Atp6v1a and Atp6v1h and Atp6v1b2 or Atp6v1d and Atp6v1f and Atp6v1b1 and Atp6v1g1 and Atp6v1e2 and Atp6v1h and Atp6v1a and Atp6v1c1 or Atp6v1d and Atp6v1f and Atp6v1g3 and Atp6v1e2 and Atp6v1h and Atp6v1c1 and Atp6v1a and Atp6v1b2 or Atp6v1d and Atp6v1f and Atp6v1g1 and Atp6v1e2 and Atp6v1h and Atp6v1a and Atp6v1b2 and Atp6v1c1 or Atp6v1d and Atp6v1f and Atp6v1g1 and Atp6v1h and Atp6v1e1 and Atp6v1a and Atp6v1b2 and Atp6v1c1 or Atp6v1d and Atp6v1h and Atp6v1g2 and Atp6v1f and Atp6v1e1 and Atp6v1c1 and Atp6v1b1 and Atp6v1a or Atp6v1d and Atp6v1f and Atp6v1c1 and Atp6v1b1 and Atp6v1a and Atp6v1h and Atp6v1g1 and Atp6v1e2 or Atp6v1d and Atp6v1f and Atp6v1g3 and Atp6v1b1 and Atp6v1e1 and Atp6v1c1 and Atp6v1a and Atp6v1h or Atp6v1d and Atp6v1f and Atp6v1c2 and Atp6v1g2 and Atp6v1e1 and Atp6v1a and Atp6v1h and Atp6v1b2 or Atp6v1d and Atp6v1h and Atp6v1f and Atp6v1e1 and Atp6v1g2 and Atp6v1c2 and Atp6v1b1 and Atp6v1a or Atp6v1d and Atp6v1h and Atp6v1f and Atp6v1c2 and Atp6v1a and Atp6v1e2 and Atp6v1g3 and Atp6v1b2 or Atp6v1d and Atp6v1g2 and Atp6v1f and Atp6v1c2 and Atp6v1b1 and Atp6v1a and Atp6v1h and Atp6v1e2 or Atp6v1d and Atp6v1h and Atp6v1f and Atp6v1c1 and Atp6v1b1 and Atp6v1a and Atp6v1e2 and Atp6v1g3 or Atp6v1d and Atp6v1h and Atp6v1f and Atp6v1g3 and Atp6v1c2 and Atp6v1a and Atp6v1e2 and Atp6v1b2 or Atp6v1d and Atp6v1f and Atp6v1c2 and Atp6v1b1 and Atp6v1a and Atp6v1h and Atp6v1e2 and Atp6v1g3 or Atp6v1d and Atp6v1g2 and Atp6v1f and Atp6v1e2 and Atp6v1h and Atp6v1a and Atp6v1b2 and Atp6v1c1 or Atp6v1d and Atp6v1h and Atp6v1f and Atp6v1e1 and Atp6v1c1 and Atp6v1b1 and Atp6v1a and Atp6v1g3 or Atp6v1d and Atp6v1h and Atp6v1f and Atp6v1e1 and Atp6v1c2 and Atp6v1a and Atp6v1g1 and Atp6v1b2 or Atp6v1d and Atp6v1h and Atp6v1f and Atp6v1e1 and Atp6v1c2 and Atp6v1b1 and Atp6v1a and Atp6v1g3 or Atp6v1d and Atp6v1f and Atp6v1b1 and Atp6v1g1 and Atp6v1h and Atp6v1e1 and Atp6v1c1 and Atp6v1a or Atp6v1d and Atp6v1f and Atp6v1c2 and Atp6v1a and Atp6v1h and Atp6v1e2 and Atp6v1g3 and Atp6v1b2 or Atp6v1d and Atp6v1f and Atp6v1c1 and Atp6v1b1 and Atp6v1a and Atp6v1h and Atp6v1e2 and Atp6v1g3 or Atp6v1d and Atp6v1f and Atp6v1g3 and Atp6v1e1 and Atp6v1a and Atp6v1h and Atp6v1b2 and Atp6v1c1 or Atp6v1d and Atp6v1f and Atp6v1g2 and Atp6v1h and Atp6v1e1 and Atp6v1a and Atp6v1b2 and Atp6v1c1 or Atp6v1d and Atp6v1h and Atp6v1g2 and Atp6v1f and Atp6v1e1 and Atp6v1c1 and Atp6v1a and Atp6v1b2 or Atp6v1d and Atp6v1h and Atp6v1f and Atp6v1e1 and Atp6v1a and Atp6v1g3 and Atp6v1c1 and Atp6v1b2)

164. ADP/ATP transporter, mitochondrial, EC 2.7.4.6
   ADP [cytoplasm] + ATP [mitochondrion] -> ADP [mitochondrion] + ATP [cytoplasm]
   Genes: (Slc25a4) or (Slc25a5) or (Gm5560)

165. ATP diffusion in nucleus
   ATP [cytoplasm] <-> ATP [nucleus]

166. ATP transporter, peroxisomal
   ATP [cytoplasm] <-> ATP [peroxisome]

167. Beta-alanine transport, mitochondria
   beta-Alanine [cytoplasm] <-> beta-Alanine [mitochondrion]

168. (R)-3-Hydroxybutanoate transport via H+ symport
   (R)-3-Hydroxybutanoate [extracellular] + H+ [extracellular] <-> (R)-3-Hydroxybutanoate [cytoplasm] + H+ [cytoplasm]

169. (R)-3-Hydroxybutanoate mitochondrial transport via H+ symport
   (R)-3-Hydroxybutanoate [cytoplasm] + H+ [cytoplasm] <-> (R)-3-Hydroxybutanoate [mitochondrion] + H+ [mitochondrion]

170. BTNt2
   Biotin [extracellular] + H+ [extracellular] <-> Biotin [cytoplasm] + H+ [cytoplasm]
   Genes: Slc16a1

171. Biotin uptake (antiport)
   Biotin [extracellular] + H+ [cytoplasm] -> Biotin [cytoplasm] + H+ [extracellular]
   Genes: S0001

172. CGMP transport (ATP-dependent)
   3;5-Cyclic GMP [cytoplasm] + ATP [cytoplasm] + H2O [cytoplasm] -> 3;5-Cyclic GMP [extracellular] + ADP [cytoplasm] + H+ [cytoplasm] + Phosphate [cytoplasm]
   Genes: (Abcc4) or (Abcc5) or (Abcc5)

173. Choline intracellular transport
   Choline [endoplasmic_reticulum] <-> Choline [cytoplasm]

174. Choline transport via diffusion (cytosol to mitochondria)
   Choline [cytoplasm] <-> Choline [mitochondrion]

175. Choline transport, nuclear through pores
   Choline [cytoplasm] <-> Choline [nucleus]

176. Choline uniport
   Choline [extracellular] <-> Choline [cytoplasm]
   Genes: (Slc22a2) or (Slc22a5) or (Slc22a2)

177. Cholesterol intracellular transport
   Cholesterol [endoplasmic_reticulum] <-> Cholesterol [mitochondrion]

178. Cholesterol intracellular transport
   Cholesterol [cytoplasm] <-> Cholesterol [mitochondrion]

179. Fatty acid intracellular transport
   clupanodonyl CoA [cytoplasm] <-> clupanodonyl CoA [peroxisome]

180. CO2 transporter via diffusion
   CO2 [extracellular] <-> CO2 [cytoplasm]

181. CO2 endoplasmic reticular transport via diffusion
   CO2 [cytoplasm] <-> CO2 [endoplasmic_reticulum]

182. CO2 transport  diffusion   mitochondrial
   CO2 [cytoplasm] <-> CO2 [mitochondrion]

183. CO2 peroxisomal transport
   CO2 [cytoplasm] <-> CO2 [peroxisome]

184. COAtm
   CoA [cytoplasm] <-> CoA [mitochondrion]
   Genes: Slc25a16

185. Coenzyme A transport  nuclear
   CoA [cytoplasm] <-> CoA [nucleus]

186. Coenzyme A transport, peroxisomal
   CoA [cytoplasm] <-> CoA [peroxisome]

187. CO transporter via diffusion
   Carbon monoxide [cytoplasm] <-> Carbon monoxide [extracellular]

188. CREATt4(2)r
   Creatine [extracellular] + 2 Sodium [extracellular] <-> Creatine [cytoplasm] + 2 Sodium [cytoplasm]
   Genes: (Slc6a8) or (S0001)

189. L carnitine reversible transport
   L-Carnitine [extracellular] <-> L-Carnitine [cytoplasm]
   Genes: Slc22a5

190. Carnitine-propcarnitine carrier, peroxisomal
   L-Carnitine [cytoplasm] + propionyl-carnitine [peroxisome] -> L-Carnitine [peroxisome] + propionyl-carnitine [cytoplasm]

191. Carnitine acetylcarnitine carrier  peroxisomal
   O-Acetylcarnitine [peroxisome] + L-Carnitine [cytoplasm] -> O-Acetylcarnitine [cytoplasm] + L-Carnitine [peroxisome]

192. O acetylcarnintine transport into mitochondria via diffusion
   O-Acetylcarnitine [cytoplasm] -> O-Acetylcarnitine [mitochondrion]
   Genes: Slc25a20

193. L carnitine transport out of mitochondria via diffusion
   L-Carnitine [mitochondrion] -> L-Carnitine [cytoplasm]
   Genes: Slc25a20

194. L-carnitine inward transport by Na+ symport
   L-Carnitine [extracellular] + Sodium [extracellular] -> L-Carnitine [cytoplasm] + Sodium [cytoplasm]
   Genes: Slc22a5

195. CTP diffusion in nucleus
   CTP [cytoplasm] <-> CTP [nucleus]

196. Cytidine facilated transport in cytosol
   Cytidine [extracellular] <-> Cytidine [cytoplasm]
   Genes: (Slc29a2) or (Slc29a1)

197. Cytidine transport in via sodium symport
   Cytidine [extracellular] + Sodium [extracellular] -> Cytidine [cytoplasm] + Sodium [cytoplasm]
   Genes: (Slc28a1) or (Slc28a1) or (Slc28a3)

198. Cytidine transport (1:2 Na/cytd cotransport)
   Cytidine [extracellular] + 2 Sodium [extracellular] -> Cytidine [cytoplasm] + 2 Sodium [cytoplasm]
   Genes: Slc28a3

199. Deoxyadenosine transport via diffusion
   Deoxyadenosine [extracellular] <-> Deoxyadenosine [cytoplasm]

200. DATP diffusion in nucleus
   dATP [cytoplasm] <-> dATP [nucleus]

201. Fatty acid intracellular transport
   docosa-4;7;10;13;16-pentaenoyl coenzyme A [cytoplasm] <-> docosa-4;7;10;13;16-pentaenoyl coenzyme A [peroxisome]

202. DCTP diffusion in nucleus
   dCTP [cytoplasm] <-> dCTP [nucleus]

203. Deoxycytidine transport via diffusion
   Deoxycytidine [extracellular] <-> Deoxycytidine [cytoplasm]

204. Deoyguanosine transport in mitochondria
   Deoxyguanosine [cytoplasm] <-> Deoxyguanosine [mitochondrion]

205. Dehydroascorbate transport (uniport)
   Dehydroascorbate [extracellular] <-> Dehydroascorbate [cytoplasm]
   Genes: (Slc2a3) or (Slc2a1) or (Slc2a4)

206. Dihydrofolate reversible lysosomal transport
   7;8-Dihydrofolate [cytoplasm] <-> 7;8-Dihydrofolate [lysosome]

207. Dihydrofolate reversible mitochondrial transport
   7;8-Dihydrofolate [cytoplasm] <-> 7;8-Dihydrofolate [mitochondrion]

208. DIDP nuclear transport
   dIDP [cytoplasm] <-> dIDP [nucleus]

209. Deoxyinosine transport via diffusion
   Deoxyinosine [extracellular] <-> Deoxyinosine [cytoplasm]

210. DITP nuclear transport
   dITP [cytoplasm] <-> dITP [nucleus]

211. Dimethylglycine transport via diffusion (cytosol to mitochondria)
   N;N-Dimethylglycine [cytoplasm] <-> N;N-Dimethylglycine [mitochondrion]

212. DNAD transport, nuclear trhough pore
   Deamino-NAD+ [cytoplasm] <-> Deamino-NAD+ [nucleus]

213. DATP transport via ATP antiport
   ATP [mitochondrion] + dATP [cytoplasm] -> ATP [cytoplasm] + dATP [mitochondrion]
   Genes: Slc25a19

214. DUTP transport via ATP antiport
   ATP [mitochondrion] + dUTP [cytoplasm] -> ATP [cytoplasm] + dUTP [mitochondrion]
   Genes: Slc25a19

215. DUMP nuclear transport
   dUMP [cytoplasm] <-> dUMP [nucleus]

216. Deoxyuridine transport via diffusion
   Deoxyuridine [extracellular] <-> Deoxyuridine [cytoplasm]

217. Deoxyuridine  transport in nucleus
   Deoxyuridine [cytoplasm] <-> Deoxyuridine [nucleus]

218. D lactate transport via proton symport
   H+ [extracellular] + D-Lactate [extracellular] <-> H+ [cytoplasm] + D-Lactate [cytoplasm]
   Genes: (Slc16a7) or (Slc16a8) or (Slc16a1) or (Slc16a3)

219. Fatty acid transport via diffusion
   elaidic acid [extracellular] <-> elaidic acid [cytoplasm]

220. Estradiol intracellular transport
   Estradiol [endoplasmic_reticulum] <-> Estradiol [cytoplasm]

221. Estrone intracellular transport
   Estrone [endoplasmic_reticulum] <-> Estrone [cytoplasm]

222. FADH2 transporter, endoplasmic reticulum
   FADH2 [cytoplasm] -> FADH2 [endoplasmic_reticulum]

223. FADH2 transport, glyoxysome
   FADH2 [cytoplasm] <-> FADH2 [peroxisome]

224. FAD transporter, endoplasmic reticulum
   FAD [endoplasmic_reticulum] -> FAD [cytoplasm]

225. FAD transport by free diffusion, glyoxysome
   FAD [cytoplasm] <-> FAD [peroxisome]

226. Formaldehyde transport via diffusion (lysosomall)
   Formaldehyde [lysosome] <-> Formaldehyde [cytoplasm]

227. Formaldehyde transport via diffusion (mitochondrial)
   Formaldehyde [mitochondrion] <-> Formaldehyde [cytoplasm]

228. Iron (II) transport
   Fe2+ [cytoplasm] + H+ [cytoplasm] -> Fe2+ [mitochondrion] + H+ [mitochondrion]

229. FORt2m
   Formate [mitochondrion] <-> Formate [cytoplasm]

230. FOR transporter, endoplasmic reticulum
   Formate [cytoplasm] <-> Formate [endoplasmic_reticulum]

231. Lipid, flip-flop intracellular transport
   Farnesyl diphosphate [peroxisome] <-> Farnesyl diphosphate [endoplasmic_reticulum]

232. Glucose 6 phosphate endoplasmic reticular transport via diffusion
   D-Glucose 6-phosphate [cytoplasm] <-> D-Glucose 6-phosphate [endoplasmic_reticulum]
   Genes: Slc37a4

233. Galactose transport (uniport)
   D-Galactose [extracellular] <-> D-Galactose [cytoplasm]
   Genes: (Slc2a8) or (Slc2a1) or (Slc2a3) or (Slc2a2) or (Slc2a10)

234. Glucosamine transport (uniport)
   D-Glucosamine [extracellular] <-> D-Glucosamine [cytoplasm]
   Genes: (Slc2a1) or (Slc2a4) or (Slc2a2)

235. D-glucurono-6,3-lactone transport, endoplasmic reticulum
   D-glucurono-6;3-lactone [cytoplasm] <-> D-glucurono-6;3-lactone [endoplasmic_reticulum]

236. Glucuronate endoplasmic reticular transport
   D-Glucuronate [cytoplasm] -> D-Glucuronate [endoplasmic_reticulum]

237. Glucuronate transport into lysososme
   D-Glucuronate [cytoplasm] + H+ [cytoplasm] <-> D-Glucuronate [lysosome] + H+ [lysosome]
   Genes: Slc17a5

238. Glutamate transport, lysosomal
   L-Glutamate [lysosome] -> L-Glutamate [cytoplasm]

239. Aspartate-glutamate mitochondrial shuttle
   L-Aspartate [mitochondrion] + L-Glutamate [cytoplasm] + H+ [cytoplasm] <-> L-Aspartate [cytoplasm] + L-Glutamate [mitochondrion] + H+ [mitochondrion]
   Genes: (Slc25a12) or (Slc25a13)

240. Cysteinesulfinate-aspartate mitochondrial shuttle
   3-Sulfino-L-alanine [mitochondrion] + L-Aspartate [cytoplasm] <-> 3-Sulfino-L-alanine [cytoplasm] + L-Aspartate [mitochondrion]
   Genes: (Slc25a13) or (Slc25a12)

241. Amino acid transporter (glu-L), mitochondrial
   L-Glutamate [cytoplasm] + H+ [cytoplasm] <-> L-Glutamate [mitochondrion] + H+ [mitochondrion]
   Genes: (Slc25a18) or (Slc25a12) or (Slc25a22) or (Slc25a13)

242. L-cystine/L-glutamate exchanger
   L-Cystine [extracellular] + L-Glutamate [cytoplasm] -> L-Cystine [cytoplasm] + L-Glutamate [extracellular]
   Genes: Slc7a11 and Slc3a2

243. Glyoxylate transport  peroxisomal
   Glyoxylate [cytoplasm] <-> Glyoxylate [peroxisome]

244. GLYBt4(2)r
   Glycine betaine [extracellular] + 2 Sodium [extracellular] <-> Glycine betaine [cytoplasm] + 2 Sodium [cytoplasm]
   Genes: Slc6a12

245. Glycine betaine transport via diffusion (mitochondria to cytosol)
   Glycine betaine [mitochondrion] <-> Glycine betaine [cytoplasm]

246. Glycolate transport, glyoxysome
   Glycolate [cytoplasm] -> Glycolate [peroxisome]

247. Guanosine facilated transport in cytosol
   Guanosine [extracellular] <-> Guanosine [cytoplasm]
   Genes: (Slc29a2) or (Slc29a1)

248. Guanosine transport in via sodium symport
   Guanosine [extracellular] + Sodium [extracellular] -> Guanosine [cytoplasm] + Sodium [cytoplasm]
   Genes: (Slc28a2) or (Slc28a3)

249. Guanosine transport in via sodium (1:2) symport
   Guanosine [extracellular] + 2 Sodium [extracellular] -> Guanosine [cytoplasm] + 2 Sodium [cytoplasm]
   Genes: Slc28a3

250. Gulonolactone endoplasmic reticular transport
   L-Gulono-1;4-lactone [cytoplasm] -> L-Gulono-1;4-lactone [endoplasmic_reticulum]

251. L-gulonate endoplasmic reticular export
   L-Gulonate [endoplasmic_reticulum] -> L-Gulonate [cytoplasm]

252. Hydrogen peroxide transport via diffusion
   Hydrogen peroxide [extracellular] <-> Hydrogen peroxide [cytoplasm]

253. Hydrogen peroxide lysosomal transport via diffusion
   Hydrogen peroxide [cytoplasm] <-> Hydrogen peroxide [lysosome]

Subsystem: Transport